universal_model_io (krotlkpt/D_glgC_FBA): Sulfur metabolism
Organism: an organism or community that the file does not name
30 reactions.
The model file names no subsystems; reactions are grouped by the subsystem or pathway that their identifiers have in BiGG, VMH, KEGG or MetaCyc, so a group may be only a fragment of its pathway.

- Adenosine 5'-phosphosulfate + Reduced thioredoxin => AMP C10H12N5O7P + 2 H+ + Sulfite + Oxidized thioredoxin in the cytosol. Adenosine 5'-phosphosulfate reductase; (EC 1.8.4.10), no gene assigned.
- 3 Ferredoxin (reduced form 4:2) + 8 H+ + Sulfite => 3 Ferredoxin (oxidized form 4:2) + 3 H2O + Hydrogen sulfide in the cytosol. Sulfite reductase (ferredoxin dependent), no gene assigned.
- H2O + O2 + Sulfite => Hydrogen peroxide + H+ + Sulfate in the cytosol. Sulfite oxidase (EC 1.8.3.1), no gene assigned.
- 2 H+ + Adenosine 3',5'-bisphosphate + Sulfate => H2O + 3'-Phosphoadenylyl sulfate in the cytosol. PAPSSH (EC 3.6.2.2), no gene assigned.
- 3'-Phosphoadenylyl sulfate + Phenol => Aryl sulfate + Adenosine 3',5'-bisphosphate in the cytosol. 3'-Phosphoadenylylsulfate:phenol sulfotransferase, no gene assigned.
- Aryl sulfate + H2O => 2 H+ + Phenol + Sulfate in the cytosol. Aryl-sulfate sulfohydrolase, no gene assigned.
- Acetyl-CoA + Cys-1D-myo-inositol 2-deoxy-D-glucopyranoside => CoA + Mycothiol (reduced) in the cytosol. Mycothiol synthase, no gene assigned.
- Bimane conjugated mycothiol (mtb) + H2O => Acetyl-cystine-bimane + 1D-myo-inositol 2-deoxy-D-glucopyranoside in the cytosol. MSHAMID, no gene assigned.
- H2O + 1D-myo-inositol 2-Acetamido-2-deoxy-D-glucopyranoside => Acetate + 1D-myo-inositol 2-deoxy-D-glucopyranoside in the cytosol. 1D-myo-inositol 2-Acetamido-2-deoxy-D-glucopyranoside deacetylase, no gene assigned.
- 2 H+ [compartment p] + 3 Menaquinol 8 [cytosol] + Sulfite [compartment p] => 3 H2O [compartment p] + Hydrogen sulfide [compartment p] + 3 Menaquinone 8 [cytosol]. Sulfite reductase (menaquinol) periplasmic, no gene assigned.
- 3'-Phosphoadenylyl sulfate + Reduced thioredoxin => 2 H+ + Adenosine 3',5'-bisphosphate + Sulfite + Oxidized thioredoxin in the chloroplast. Phosphoadenosine-phosphosulfate reductase (EC 1.8.4.8), no gene assigned.
- H2O + Adenosine 3',5'-bisphosphate => AMP C10H12N5O7P + Phosphate in the chloroplast. 3",5"-Bisphosphate nucleotidase (pap) (EC 3.1.3.7, 3.1.3.97), no gene assigned.
- 6 Reduced ferredoxin + 7 H+ + Sulfite => 6 Oxidized ferredoxin + 3 H2O + Hydrogen sulfide in the chloroplast. Sulfite reductase (ferredoxin), no gene assigned.
- 6 Reduced ferredoxin + Sulfite => 6 Oxidized ferredoxin + 3 H2O + Hydrogen sulfide + 6 H+ in the chloroplast. Sulfite reductase (ferredoxin) (EC 1.8.7.1), no gene assigned.
- H2O + 3'-Phosphoadenylyl sulfate => Adenosine 5'-phosphosulfate + Phosphate in the chloroplast. 3",5"-Bisphosphate nucleotidase (paps) (EC 3.1.3.7), no gene assigned.
- H+ + Palmitoyl-CoA (n-C16:0CoA) + Trehalose 2 sulfate => CoA + SL659 in the cytosol. PAPA2, no gene assigned.
- Hydroxyphthioceranoyl-CoA + SL659 => CoA + SL1278 (SL-1 precursor) in the cytosol. PAPA1, no gene assigned.
- 2 Hydroxyphthioceranoyl-CoA + SL1278 (SL-1 precursor) => 2 CoA + Sulfonated tetra-acyl trehalose in the cytosol. MMPL8, no gene assigned.
- 3 H2O + 3 NADP+ + Selenite => 4 H+ + 3 NADPH + Selenate in the cytosol. SULRSI, no gene assigned.
- 2 Reduced glutathione + Thiosulfate => Oxidized glutathione + Hydrogen sulfide + Sulfite in the cytosol. Thiosulfate Reductase (EC 2.8.1.3), no gene assigned.
- Reduced FMN + O2 + Pentanesulfonate => FMN C17H19N4O9P + H2O + H+ + Pentanal + Sulfite in the cytosol. FMNH2 dependent monooxygenase  pentanesulfonate, no gene assigned.
- Reduced FMN + O2 + Taurine C2H7NO3S => Aminoacetaldehyde + FMN C17H19N4O9P + H2O + H+ + Sulfite in the cytosol. FMNH2 dependent monooxygenase, no gene assigned.
- Aminoacetaldehyde + H2O + NAD+ => Glycine + 2 H+ + NADH in the cytosol. Aminoacetaldehyde oxidation, no gene assigned.
- Methanethiol CH4S + 3 H2O + 3 NADP+ => 4 H+ + Methanesulfonate + 3 NADPH in the cytosol. Metanesulfonate reductase  NADPH2 (EC 1.8.2.2), no gene assigned.
- Mycothiol conjugated methanol + NAD+ => H+ + Mycothiol conjugated aldehyde + NADH in the cytosol. MDFDH, no gene assigned.
- 8 H+ + 6 Periplasmic cytochromes c type - reduced + Sulfite => 3 H2O + Hydrogen sulfide + 6 Periplasmic cytochromes c type oxidized in the compartment p. Sulfite reductase (cytochrome) periplasmic, no gene assigned.
- H2O + O2 + Sulfite => Hydrogen peroxide + H+ + Sulfate in the mitochondrion. Sulfite oxidase, mitochondria (EC 1.8.3.1), no gene assigned.
- Sulfur + Sulfite => H+ + Thiosulfate in the extracellular space. Thiosulfate formation, spontaneous, no gene assigned.
- Adenosine 5'-phosphosulfate + Glutaredoxin (reduced) => AMP C10H12N5O7P + Glutaredoxin (oxidized) + 2 H+ + Sulfite in the cytosol. Adenosine 5  phosphosulfate reductase, no gene assigned.
- Dimethyl sulfone + 2 Reduced FMN + 2 O2 => Formaldehyde + 2 FMN C17H19N4O9P + 2 H2O + H+ + Methanesulfonate in the cytosol. FMNH2 dependent dimethylsulfone monooxygenase, no gene assigned.